# Cardiolipin Biosynthesis CL(a-13:0/15:0/16:0/i-20:0) (SMP0678625)

Organism: Rattus norvegicus
Category: Metabolite Pathway / Metabolic
Propagated by homology from SMP0232014

## Description
Cardiolipin (CL) is an important component of the inner mitochondrial membrane where it constitutes about 20% of the total lipid composition. It is essential for the optimal function of numerous enzymes that are involved in mitochondrial energy metabolism (Wikipedia). Cardiolipin biosynthesis occurs mainly in the mitochondria, but there also exists an alternative synthesis route for CDP-diacylglycerol that takes place in the endoplasmic reticulum. This second route may supplement this pathway. All membrane-localized enzymes are coloured dark green in the image. First, dihydroxyacetone phosphate (or glycerone phosphate) from glycolysis is used by the cytosolic enzyme glycerol-3-phosphate dehydrogenase [NAD(+)] to synthesize sn-glycerol 3-phosphate. Second, the mitochondrial outer membrane enzyme glycerol-3-phosphate acyltransferase esterifies an acyl-group to the sn-1 position of sn-glycerol 3-phosphate to form 1-acyl-sn-glycerol 3-phosphate (lysophosphatidic acid or LPA). Third, the enzyme 1-acyl-sn-glycerol-3-phosphate acyltransferase converts LPA into phosphatidic acid (PA or 1,2-diacyl-sn-glycerol 3-phosphate) by esterifying an acyl-group to the sn-2 position of the glycerol backbone. PA is then transferred to the inner mitochondrial membrane to continue cardiolipin synthesis. Fourth, magnesium-dependent phosphatidate cytidylyltransferase catalyzes the conversion of PA into CDP-diacylglycerol. Fifth, CDP-diacylglycerol--glycerol-3-phosphate 3-phosphatidyltransferase synthesizes phosphatidylglycerophosphate (PGP). Sixth, phosphatidylglycerophosphatase and protein-tyrosine phosphatase dephosphorylates PGP to form phosphatidylglycerol (PG). Last, cardiolipin synthase catalyzes the synthesis of cardiolipin by transferring a phosphatidyl group from a second CDP-diacylglycerol to PG. It requires a divalent metal cation cofactor.

## References
PMID 15057822, PMID 22673903, PMID 15489334, PMID 15632090